blankName (saracardoso/Metabolic_Models): Exchange/demand reactions
Organism: Homo sapiens
1497 reactions.

1. Transport of Myo-Inositol 1-Phosphate, Proton Symport (MAR10389)
   H+ [extracellular] + inositol-1-phosphate [extracellular] -> H+ [cytosol] + inositol-1-phosphate [cytosol]
   Evidence: PMID 8145081 Closed in the default model.

Boundary reactions, extracellular, closed by default: benzo[a]pyrene; naphthalene; aflatoxin B1; trichloroethene; bromobenzene; 7,12-dimethylbenz[a]anthracene; 1-nitronaphthalene; 1,1-dichloroethylene; 1,2-dibromoethane; chylomicron; SMCFA-blood-pool; heptylic acid; undecylic acid; NEFA blood pool in; VLDL; HDL; HDL remnant; NEFA blood pool out; phospholipids extracellular pool; PNP; thiamin-PPP; heme; dihydroneopterin; heparan sulfate proteoglycan; keratan sulfate I, degradation product 1; chondroitin sulfate A (GalNAc4S-GlcA) proteoglycan; chondroitin sulfate C (GalNAc6S-GlcA) proteoglycan; hyaluronan biosynthesis, precursor 1; de-Fuc form of PA6; PA6; LPL; ADP-ribose; iodide; gamma-tocotrienol; chitin-component; selenate; 1-organyl-2-lyso-sn-glycero-3-phosphocholine; 10-formyl-THF-glu(5); 10-formyl-THF-glu(6); fatty acid pool; 24R,25-dihyoxyvitamin D2; (24R)-24,25-dihydroxycalciol; 4-nitrocatechol; 4-hydroxy-tolbutamide; 4-nitrophenyl-sulfate; 5alpha-dihydrotestosterone-sulfate; pentaglutamyl-folate(DHF); pentaglutamyl-folate(THF); hexaglutamyl-folate(DHF); 6beta-hydroxytestosterone; hexaglutamyl-folate(THF); type III A glycolipid; type IIIAb; N-acetylglucosamine; acetylcholine; sialyl(1,3)-sialyl(2,6)-galactosylgloboside; sialyl(2,3)-sialyl(2,6)-galactosylgloboside; disialylgalactosylgloboside; VI3NeuAc-nLc6Cer; alpha-pinene-oxide; (+)-alpha-pinene; bilirubin-bisglucuronoside; bilirubin-monoglucuronoside; CMP; coumarin; deoxyguanosine; digalactosylceramidesulfate; deoxyinosine; 2,6-dimethylheptanoyl-carnitine; deoxyribose; aflatoxin B1-exo-8,9-epoxide; ebastine; hydroxylated-ebastine; estrone-glucuronide; III3Fuc-nLc6Cer; glycolipid; fucacgalfucgalacglcgalgluside heparan sulfate; IV3NeuAc,III3Fuc-nLc4Cer; IV3Neu5Ac,III4Fuc-Lc4Cer; fucfuc132galacglcgal14acglcgalgluside heparan sulfate; fucfucfucgalacglcgal14acglcgalgluside heparan sulfate; lacto-N-fucopentaosyl-III-ceramide; fucgalfucgalacglcgalgluside heparan sulfate; fucosyl-galactosylgloboside; gal-glcnac-gal-globoside; galfuc12gal14acglcgalgluside heparan sulfate; galfucgalacglcgal14acglcgalgluside heparan sulfate; galgalfucfucgalacglcgalacglcgal14acglcgalgluside heparan sulfate; galgalgalthcrm heparan sulfate; GD1beta; (5-L-glutamyl)-L-amino acid; GP1calpha; GQ1balpha; guanine; 4-hydroxy-17beta-estradiol; umbelliferone; 6-hydroxypaclitaxel; IDP; leukotriene A4; maltotriose; 3-mercaptolactate-cysteine-disulfide; nifedipine; hydroxy-nifedipine; O2-; 9-O-acetylated-GD3; 9-O-acetylated-GT3; hydroxide; (1R,2S)-naphthalene 1,2-oxide; [protein]-L-lysine; perillyl alcohol; (S)-3-sulfolactate; sphingosylphosphorylcholine; starch structure 1; starch structure 2; D-tagatose; paclitaxel; thymine; tolbutamide; trehalose; 3,5,3-triiodothyronine-4-sulfate; testosterone sulfate; tyramine-O-sulfate; 12-hydroxydodecanoic acid; 14-hydroxytetradecanoic acid; 16-hydroxyhexadecanoic acid; 19-hydroxytestosterone; maltodecaose; phenylacetylglycine; itaconate; D-ribulose; hyodeoxycholate; glycodeoxycholate; 4-nitrophenyl-phosphate; 5-L-gamma-glutamyl; G00032; G00086; spermine dialdehyde; G00040; G00079; G00082; G00083; V3(NeuAc)2-Gb5Cer; glcnac-alpha-1,4-core 2; eumelanin; core 5; core 7; core 8; 4-hydroxyretinoic acid; albumin; Fatty Acid 9-Cis-Retinol.

Boundary reactions, extracellular, closed by default: ceramide-1P pool; (4Z,7Z,10Z,13Z,16Z)-DPA; Ley Glycolipid; Leb Glycolipid; glycogenin G4G7; Glycogen, Structure 4 (Glycogenin-1,6-{2[1,4-Glc], [1,4-Glc]}); Glycogen, Structure 5 (Glycogenin-2[1,4-Glc]); (6Z,9Z)-octadecadienoic acid; PE-LD pool; cholest-5-ene-3beta,7alpha,25-triol; cholest-5-ene-3beta,7alpha,27-triol; 6-[(1S,2R)-1,2-dihydroxy-3-triphosphooxypropyl]-7,8-dihydropterin; CTP; glycerone; dTMP; dTTP; isomaltose; 3-keto-beta-D-galactose; lactose-6-phosphate; gamma-glutamyl-beta-cyanoalanine; gamma-glutamyl-3-aminopropiononitrile; GM2; prostaglandin H2; prostaglandin I2; dTDP; L-3-cyanoalanine; antichymotrypsin; antitrypsin; apoA1; fibrinogen; haptoglobin; plasminogen; prothrombin; MAM00186s; chitobiose; reverse triiodthyronine; prostaglandin B1; prostaglandin C1; prostaglandin C2; prostaglandin G2; malonyl-CoA; eicosanoyl-CoA; CoA; 3-oxodocosanoyl-CoA; spermine monoaldehyde; spermidine monoaldehyde 2; spermidine dialdehyde; hypothiocyanite; spermidine monoaldehyde 1; maltopentaose; beta-casomorphin; beta-casomorphin (1-6); neocasomorphin; neocasomorphin (1-5); apelin-13; apelin-(1-12); maltoheptaose; maltononaose; kinetensin; kinetensin 1-7; kinetensin 1-8; neuromedin N; neuromedin N(1-4); kinetensin 1-3; kinetensin 4-8; N-acetyl-seryl-aspartyl-lysyl-proline; N-acetyl-seryl-aspartate; lysyl-proline; UDP-galactose; D-galactosyl-N-acylsphingosine; alpha-CEHC-glucuronide; 3-carboxy-alpha-chromanol; Sebacoyl Carnitine; Malonyl Carnitine; Lauroyl Carnitine; Tetradecadienoyl Carnitine; D-alanyl-D-alanine; Beta-Glucans; Beta Glucan-Glycocholate Complex; Beta Glucan-Taurocholic Acid Complex; Beta Glucan-Taurodeoxycholic Acid Complex; Glycyl-Glycine; Gums; Guar Gum-Deoxyxholic Acid Complex; Guar Gum-Glycocholate Complex; Guar Gum-Taurocholic Acid Complex; Leucyl-Glycine; Pectin; Pectin-Deoxycholic Acid Complex; Pectin-Glycocholate Complex; Pectin-Taurocholic Acid Complex; Psyllium; Psillium-Glycocholic Acid Complex; Psyllium-Taurocholic Acid Complex; Psyllium-Taurodeoxycholic Acid Complex; S-Sulfo-L-Cysteine; cysteamine; dephospho-CoA; hypotaurine; phosphopantetheine; pantetheine; 3-ureidopropionate; dCMP; xanthosine-5-phosphate; nicotinate ribonucleotide; orotidine-5-phosphate; (6Z,9Z)-octadecadienoylcarnitine; 3-Methyl-Thio-Propionate; 21-hydroxypregnenolone; 2-oxoadipate; 3-ureidoisobutyrate; 5(S)-HPETE; Acetyl-L-Lysine; Acetyl-Threonine; 2-Hydroxyadipic Acid; 19-Hydroxyandrost-4-Ene-3,17-Dione; biliverdin; N-acetylmethionine; lipoxin B4; N-acetyl-L-alanine; N-acetyl-L-asparagine; 5,12,20-TriHETE; (9E)-octadecenoylcarnitine; N-formimino-L-glutamate; homocarnosine; 20-COOH-LTB4; 20-OH-LTB4; linoleic-carnitine; inositol-1-phosphate; N-acetyl-L-aspartate; N-(omega)-hydroxyarginine; Cia-5,8, Tetradecadienoic Acid; threonate; 10-HETE; Acetyl Isoleucine (Chemspider Id: 9964364); N-Acetylleucine; Acetylhomoserine; Phenylacetylglycine_phacgly; N-acetyl-L-glutamate; Glycerol 2-Phosphate; OAA; Phenyllactate; (9E)-tetradecenoic acid; P-Cresol; P-Cresol Sulfate; Alanyl-Arginyl-Cysteine; Alanyl-Arginyl-Glycine; Alanyl-Asparaginyl-Leucine; Alanyl-Glycyl-Lysine; Alanyl-Histidyl-Alanine.

Boundary reactions, extracellular, closed by default: Alanyl-Lysine-Threonine; Arginyl-Alanyl-Alanine; Arginyl-Alanine-Phenylalanine; Arginyl-Alanyl-Threonine; Arginyl-Arginine; Arginyl-Arginyl-Lysine; Arginyl-Arginyl-Metheonine; Arginyl-Cystinyl-Glycine; Arginyl-Cystinyl-Serine; Arginyl-Glutamyl-Glutamate; Arginyl-Glutamyl-Proline; Arginyl-Glycyl-Glycine; Arginyl-Histidyl-Threonine; Arginyl-Leucyl-Phenylalanine; Arginyl-Lysyl-Aspartate; Arginyl-Phenylalanine-Arginine; Arginyl-Prolyl-Methionine; Arginyl-Prolyl-Threonine; Arginyl-Seryl-Serine; Argtyrval; Arginyl-Valyl-Cysteine; Arginyl-Valyl-Tryptophan; Asparaginyl-Asparaginyl-Arginine; Asparaginyl-Cysteinyl-Cysteine; Asparaginyl-Methionyl-Proline; Asparaginyl-Phenylalanyl-Aspartate; Asparaginyl-Phenylalanyl-Cysteine; Asparaginyl-Tyrosyl-Glycine; Asparaginyl-Tyrosyl-Phenylalanine; Asparaginyl-Tyrosyl-Threonine; Asparaginyl-Alanyl-Arginine; Aspartyl-Asparaginyl-Glutamate; Aspartyl-Glutamate; Aspartyl-Glutamyl-Proline; Aspartyl-Glutamyl-Tryptophan; Aspartyl-Histidyl-Cysteine; Aspartyl-Histidyl-Proline; Aspartyl-Lysyl-Glutamate; Aspartyl-Lysyl-Histidine; Aspartyl-Methionyl-Aspartate; Aspartyl-Prolyl-Lysine; Aspartyl-Valyl-Asparagine; Cystyl-Asparaginyl-Methionine; Cystyl-Aspartyl-Phenylalanine; Cystyl-Cysteine; Cystyl-Glutaminyl-Methionine; Cystyl-Glutamyl-Histidine; Cystyl-Glutamyl-Tryptophan; Cystyl-Leucyl-Threonine; Cystyl-Seryl-Methionine; Cystyl-Tyrosyl-Asparagine; Glutaminyl-Asparaginyl-Glutamine; Glutaminyl-Histidyl-Histidine; Glutaminyl-Histidyl-Lysine; Glutaminyl-Lysyl-Lysine; Glutaminyl-Lysyl-Tryptophan; Glutaminyl-Prolyl-Glutamate; Glutaminyl-Tryptophanyl-Glutamate; Glutaminyl-Tyrosyl-Leucine; Glutaminyl-Arginyl-Leucine; Glutaminyl-Asparaginyl-Leucine; Glutamyl-Glutamate; Glutamyl-Isoleucyl-Lysine; Glutamyl-Leucine; Glutamyl-Methionine; Glutamyl-Methioninyl-Histidine; Glutamyl-Threonine; Glutamyl-Threonyl-Lysine; Glutamyl-Tryptophanyl-Alanine; Glycyl-Histidyl-Asparagine; Glycyl-Histidyl-Lysine; Glycyl-Lysyl-Cysteine; Glycyl-Lysyl-Phenylalanine; Glycyl-Tyrosyl-Lysine; Glycyl-Valyl-Histidine; Histidyl-Arginyl-Cysteine; Histidyl-Arginyl-Serine; Histidyl-Aspartate; Histidyl-Cystyl-Cysteine; Histidyl-Glutaminyl-Alanine; Histidyl-Glutamate; Histidyl-Glutamyl-Glutamine; Histidyl-Lysyl-Lysine; Histidyl-Histidyl-Lysine; Histidyl-Lysyl-Alanine; Histidyl-Lysyl-Glutamate; Histidyl-Lysyl-Isoleucine; Histidyl-Lysyl-Threonine; Histidyl-Lysyl-Valine; Histidyl-Methionine; Histidyl-Methionyl-Glutamine; Histidyl-Phenylalanyl-Arginine; Histidyl-Prolyl-Lysine; Histidyl-Tryptophanyl-Histidine; Isoleucyl-Arginyl-Isoleucine; Isoleucyl-Asparaginyl-Histidine; Isolecyl-Aspartate; Isolecyl-Glutaminyl-Glutamate; Isolecyl-Glycyl-Arginine; Isolecyl-Prolyl-Lysine; Isolecyl-Seryl-Arginine; Isolecyl-Tryptophanyl-Tyrosine; Leucyl-Alanyl-Arginine; Leucyl-Asparaginyl-Aspartate; Leucyl-Aspartyl-Lysine; Leucyl-Leucyl-Tryptophan; Leucyl-Proline; Leucyl-Prolyl-Arginine; Leucyl-Seryl-Tryptophan; Leucyl-Tryptophan; Leucyl-Tryptophanyl-Arginine; Leucyl-Tyrosyl-Tyrosine; Leucyl-Valine; Lysyl-Arginyl-Leucine; Lysyl-Cysteinyl-Histidine; Lysyl-Glutaminyl-Phenylalanine; Lysyl-Glutamyl-Glutamate; Lysyl-Lysyl-Lysine; Lysyl-Phenylalanyl-Isoleucine; Lysyl-Tryptophanyl-Arginine; Lysyl-Tyrosyl-Isoleucine; Lysyl-Valyl-Phenylalanine; Lysyl-Valyl-Tryptophan; Methionyl-Arginyl-Leucine; Methionyl-Asparaginyl-Tyrosine; Methionyl-Glutaminyl-Tyrosine; Methionyl-Glycyl-Arginine; Methionyl-Histidyl-Lysine; Methionyl-Methionyl-Isoleucine; Methionyl-Phenylalanyl-Arginine; Methionyl-Tryptophanyl-Phenylalanine; Phenylalanyl-Asparaginyl-Methionine; Phenylalanyl-Aspartate; Phenylalanyl-Glutaminyl-Phenylalanine; Phenylalanyl-Leucine; Phenylalanyl-Leucyl-Aspartate; Phenylalanyl-Leucyl-Histidine; Phenylalanyl-Lysyl-Alanine; Phenylalanyl-Lysyl-Proline; Phenylalanyl-Phenylalanine; Phenylalanyl-Phenylalaninyl-Asparagine; Phenylalanyl-Phenylalaninyl-Threonine; Phenylalanyl-Prolyl-Arginine; Phenylalanyl-Seryl-Tryptophan; Phenylalanyl-Threonyl-Lysine; Phenylalanyl-Tryptophanyl-Leucine; Phenylalanyl-Tyrosine; Phenylalanyl-Tyrosinyl-Glutamine; Phenylalanyl-Tyrosinyl-Lysine; Prolyl-Arginyl-Aspartate.

Boundary reactions, extracellular, closed by default: Prolyl-Arginyl-Cysteine; Prolyl-Asparaginyl-Cysteine; Prolyl-Cysteine; Prolyl-Glutaminyl-Proline; Prolyl-Glutamatsyl-Lysine; Prolyl-Histidine; Prolyl-Histidyl-Tyrosine; Prolyl-Leucyl-Arginine; Prolyl-Lysyl-Proline; Prolyl-Phenylalanine; Prolyl-Prolyl-Arginine; Prolyl-Prolyl-Proline; Prolyl-Tryptophanyl-Lysine; Prolyl-Tryptophanyl-Threonine; Prolyl-Valyl-Glutamine; Seryl-Arginyl-Alanine; Seryl-Arginyl-Tryptophan; Seryl-Cysteinyl-Arginine; Seryl-Glycyl-Glutamate; Seryl-Lysyl-Histidine; Seryl-Phenylalanyl-Lysine; Seryl-Tryptophanyl-Histidine; Threonyl-Arginyl-Tyrosine; Threonyl-Asparaginyl-Tyrosine; Threonyl-Glutaminyl-Glutamate; Threonyl-Glutaminyl-Tyrosine; Threonyl-Histidinyl-Histidine; Threonyl-Isoleucyl-Arginine; Threonyl-Methionyl-Arginine; Threonyl-Phenylalanyl-Arginine; Threonyl-Seryl-Arginine; Threonyl-Threonyl-Arginine; Threonyl-Tyrosyl-Methionine; Tryptophanyl-Alanyl-Proline; Tryptophanyl-Arginyl-Alanine; Tryptophanyl-Aspartyl-Aspartate; Tryptophanyl-Glutaminyl-Glutamine; Tryptophanyl-Glutamyl-Glycine; Tryptophanyl-Glutamyl-Leucine; Tryptophanyl-Glutamyl-Proline; Tryptophanyl-Glutamyl-Tyrosine; Tryptophanyl-Glycyl-Leucine; Tryptophanyl-Glycyl-Phenylalanine; Tryptophanyl-Glycyl-Valine; Tryptophanyl-Histidyl-Methionine; Tryptophanyl-Isoleucyl-Lysine; Tryptophanyl-Isoleucyl-Tryptophan; Tryptophanyl-Leucyl-Valine; Tryptophanyl-Lysine; Tryptophanyl-Methionyl-Arginine; Tryptophanyl-Methionyl-Valine; Tryptophanyl-Phenylalanine; Tryptophanyl-Prolyl-Glycine; Tryptophanyl-Prolyl-Leucine; Tryptophanyl-Prolyl-Valine; Tryptophanyl-Seryl-Tyrosine; Tryptophanyl-Threonyl-Glutamate; Tryptophanyl-Threonyl-Isoleucine; Tryptophanyl-Threonyl-Tyrosine; Tryptophanyl-Tyrosyl-Glutamine; Tryptophanyl-Tyrosyl-Tyrosine; Tryptophanyl-Valyl-Aspartate; Tyrosyl-Alanine; Tyrosyl-Alaninyl-Phenylalanine; Tyrosyl-Arginyl-Glutamate; Tyrosyl-Arginyl-Serine; Tyrosyl-Aspartyl-Arginine; Tyrosyl-Cysteinyl-Glycine; Tyrosyl-Cysteinyl-Threonine; Tyrosyl-Glutamate; Tyrosyl-Leucyl-Arginine; Tyrosyl-Phenylalanyl-Tyrosine; Tyrosyl-Threonine; Tyrosyl-Tryptophanyl-Phenylalanine; Tyrosyl-Tyrosine; Tyrosyl-Valyl-Methionine; Valyl-Arginyl-Glycine; Valyl-Histidyl-Asparagine; Valyl-Leucyl-Phenylalanine; Valyl-Lysyl-Tyrosine; Valyl-Phenylalanyl-Arginine; Valyl-Prolyl-Tryptophan; Valyl-Seryl-Arginine; Valyl-Tryptophanyl-Phenylalanine; Valyl-Tryptophanyl-Valine; Valyl-Valine; Tryptophanyl-Glycyl-Aspartate; Hexanoate (N-C6:0); core 4; glcnac-alpha-1,4-core 1; de-Fuc form of PA6 (wo peptide linkage); cis-aconitate; O-methylhippurate; glycogenin G4G4; 5beta-cholestane-3alpha,7alpha,26-triol; 7alpha-hydroxycholest-4-en-3-one; 7alpha,12alpha-dihydroxycholest-4-en-3-one; Glycylleucine; Glycyl-Phenylalanine; maltohexaose; 2-methylbutyrylglycine; 3-methylcrotonoylglycine; N-Acetyl-Tyrosine; Vanil-Lactate; N-Acetylvanilalanine; 2-Hydroxy-3-Methyl-Valerate; 2-Methyl-3-Hydroxy-Butyrate; 3-Methyl-Glutaconate; 3-Methyl-Glutarate; Propionyl-Glycine; Mevalonate-Lactone; Tiglyl Glycine; Glutaconate; 3-Hydroxyisovaleric Acid; 5-Hydroxyhexanoic Acid; 7-Hydroxy-Octanoate; Ethylmalonic Acid; Hexanoyl-Glycine; Methyl-Succinate; Suberyl-Glycine; 7Z,10Z-Hexadecadienoic Acid; (Z,Z,Z)-7,10,13-Hexadecatrienoic Acid; Trans-Delta-2-Heptadecanoic Acid; Trans,Cis,Cis-2,11,14-Eicosatrienoic Acid; 5,8,11,14,17-Eicosapentenoic Acid; isobutyrylglycine; succinate semialdehyde; cholesterol-ester-palm; 15-deoxy-prostaglandin J2; tryptamine; N-methylsalsolinol; S-adenosylmethioninamine; apoB100; apoC1; apoC2; apoC3; 4-S-Glutathionyl-5,6-Dihydroxyindoline; 5-S-Cysteinyldopamine; 6,7-dihydroxy-1,2,3,4-tetrahydroisoquinoline; CMP-N-acetylneuraminate; GD2; GD1a; 5-S-Cysteinylglycine Dopa; 5-S-cysteinyldopa; Galactosyl Glucosyl Ceramide; GA1; GM1b; GD1b; GT1b; 3-Dehydrochenodeoxychollyc acid; 7oxo-3alpha-hydroxy-5beta-cholan-24-oic acid.

Boundary reactions, extracellular, closed by default: 3-Dehydrocholic acid; 3oxo-7alpha,12alpha-Dihydroxy-5beta-cholan-24-oic acid; 3-dehydro-Deoxycholate; 3-dehydro-Lithocholate; Cholic acid-24glucuronide, CA-24G; Cholic acid 3-sulfate; Chenodeoxycholic acid-24glucuronide, CDCA-24G; Chenodeoxycholic acid-3glucuronide, CDCA-3G; Deoxycholic acid-24glucuronide, CDA-24G; Deoxycholic acid-3glucuronide, CDA-3G; Deoxycholic acid 3-sulfate; Glycocholic acid 3-sulfate; Glycochenodeoxycholic acid 3-sulfate; Glycodeoxycholic acid 3-sulfate; Glycoursodeoxycholic acid 3-sulfate; Hyocholic acid-24glucuronide, HCA-24G; Hyocholic acid-6glucuronide, HCA-6G; Hyodeoxycholic acid-24glucuronide, HDCA-24G; Hyodeoxycholic acid-6glucuronide, HDCA-6G; Hyocholic acid; gamma-Muricholate; Lithocholic acid-24glucuronide, CDCA-24G; Lithocholic acid-3glucuronide, CDCA-3G; Lithocholic acid 3-sulfate; Taurocholic acid 3-sulfate; Taurochenodeoxycholic acid 3-sulfate; Taurodeoxycholic acid 3-sulfate; Taurohyocholic acid; N-(3alpha,6alpha,7alpha-Trihydroxy-5beta-cholan-24-oyl)taurine; Tauroursodeoxycholic acid 3-sulfate; 13,31-O-Didesmethyl-tacrolimus; 13-O-desmethyl tacrolimus, 13-DMT or M-I; 13,15-O-didesmethyl tacrolimus; 15,31-O-Didesmethyl-tacrolimus; 15-DMT or M-III, 15-O-desmethyl tacrolimus; 1-hydroxy S-ibuprofen; 1-hydroxy S-ibuprofen-glucuronide; 1'-OH-midazolam-glucuronide; 1'-OH-midazolam; 2-hydroxy-atorvastatin-acyl-glucuronide; 2-hydroxy-atorvastatin-lactone / ortho-hydroxy-atorvastatin lactone; 2-hydroxy-R-ibuprofen; 2-hydroxy-S-ibuprofen; 2-hydroxy S-ibuprofen-glucuronide; 31-DMT or M-II, 31-O-desmethyl tacrolimus; 3'-alpha,5'beta-dihydroxy-pravastatin / 3'-alpha5'beta6'beta-trihydroxy pravastatin; 3',5'-dihydrodiol-simvastatin-lactone form; 3-hydroxy R-ibuprofen; 3-hydroxy S-ibuprofen; 3-hydroxy S-ibuprofen-glucuronide; 3'-hydroxy-simvastatin-acid form; 3-alpha-iso-pravastatin; 3-hydroxy-acetaminophen; 4-beta-OH-gliclazide; 4-OH-midazolam-glucuronide; 4-OH-midazolam; 3-keto-5,6,-dihydroxy-pravastatin; 5,6-epoxy-3-alpha-iso-pravastatin; 5-hydroxy-fluvastatin; 5-hydroxy-fluvastatin-glucuronide; 6-alpha-OH-gliclazide; 6-beta-OH-gliclazide; 6-beta-OH-gliclazide-glucuronide; 6'-beta-carboxy-simvastatin-acid form; 6-epipravastatin; 6'-beta-hydroxy-methyl-simvastatin-acid form; 6'-beta-hydroxy simvastatin acid; 6-hydroxy-fluvastatin; 6-hydroxy-fluvastatin-glucuronide; 7-alpha-OH-gliclazide; 7-beta-OH-gliclazide; 7-beta-OH-gliclazide-glucuronide; 7-hydroxy-3-alpha-iso-pravastatin; acetaminophen/paracetamol; Acetaminophen glucuronide; acetaminophen-glutathione-conjugate; AM1A4N (cyclosporine); AM1Ac (cyclosporine); AM1A (cyclosporine); AM1AL (cyclosporine); AM1c4N9 (cyclosporine); AM1c9 (cyclosporine); AM1c (cyclosporine); AM1c-glucuronide (cyclosporine); AM1 (cyclosporine); AM4N (cyclosporine); AM9 (cyclosporine); R-carboxy ibuprofen; S-carboxy ibuprofen; S-carboxy ibuprofen glucuronide; carboxy-gliclazide; cerivastatin; cerivastatin-M1; cerivastatin-M23; cerivastatin-M24; cyclosporine-sulphate; cysteine-conjugate-acetaminophen; deoxy-fluvastatin-dinor; N-desisopropyl-fluvastatin; dehydro-gliclazide; desacyl dehydro-pravastatin; 31-O-Desmethyl,19-Hydroxy,37, 39-Epoxy-tacrolimus; fluvastatin; des-isopropyl-dihydro-fluvastatin-tetranor; des-isopropyl-dihydro-fluvastatin-tetranor-glucuronide; glucuronide-conjugate of 3-methoxy-acetaminophen; Gliclazide; glucuronide-thiomethyl-acetaminophen conjugate; ibuprofen-R; ibuprofen-S; ibuprofen acyl glucuronide; Losartan-E3174/ losartan-M6; Losartan; Losartan-N1-glucuronide; Losartan-M1; Losartan-M2; Losartan-M4 (glucuronide derivative); Losartan-M5; Losartan-N2-glucuronide / Losartan-M7; Midazolam-glucuronide; acetaminophen-mercapturate-conjugate/N-acetyl-cysteine-acetaminophen; Methyl-hydroxy-gliclazide; N-desmethyl-rosuvastatin; acid metabolite of nifedipine; hydroxy metabolite of nifedipine; oxypurinol-1-riboside; oxypurinol-7-riboside; des-isoproylpropionic-acid-fluvastatin; pitavastatin; pitavastatin-lactone; pitavastatin-M3; pravastatin; pravastatin glucuronide; rosuvastatin; rosuvastatin-5S-lactone; sulphate-conjugate-3-methoxy-acetaminophen; simvastatin lactone form; simvastatin dihydroxy acid form; sulphate-conjugate of thiomethyl-acetaminophen; sulphate-conjugate-acetaminophen; taurine conjugate of S-ibuprofen; threo-isomer of fluvastain; trans-lactone-fluvastatin; Torasemide; Torasemide-M1; Torasemide-M3; Torasemide-M5; triol metabolite of pravastatin; thiomethyl-sulphoxide-acetaminophen-glucuronide; thiomethyl-sulphoxide-acetaminophen-sulphate; 1-alpha,25-dihydroxyvitamin D2; 1,2-diacylglycerol-chylomicron pool; fatty acid-chylomicron pool.

Boundary reactions, extracellular, closed by default: 1-acylglycerol-chylomicron pool; 1,2-diacylglycerol-VLDL pool; fatty acid-VLDL pool; 1-acylglycerol-VLDL pool; fatty acid-uptake pool; (13Z)-octadecenoic acid; (13Z,16Z)-docosadienoic acid; (7Z)-octadecenoic acid; (7Z)-tetradecenoic acid; 7-palmitoleic acid; 8,11-eicosadienoic acid; 9-heptadecylenic acid; carbonate; 20-hydroxy-arachidonate; xenobiotics; 1,2-diacylglycerol-LD-PC pool; N-formyl-L-glutamate; dehydrocholic acid; omega-muricholic acid; taurohyocholic acid; glycohyocholic acid; glycohyodeoxycholic acid; glycodehydrocholic acid; hyocholic acid; tauro-omega-muricholic acid; taurodehydrocholic acid; tauro-hyodeoxycholic acid.

Boundary reactions, extracellular, both ways: 4-(n-nitrosomethylamino)-1-(3-pyridyl)-1-butanone; TAG-extraction; propanoate; butyrate; valeric acid; hexanoic acid; octanoic acid; nonanoic acid; decanoic acid; glucose; linoleate; linolenate; phytanic acid; histidine; isoleucine; leucine; lysine; methionine; phenylalanine; threonine; tryptophan; valine; H2O; O2; LDL; chylomicron remnant; VLDL remnant; LDL remnant; CO2; alanine; asparagine; glutamine; tyrosine; cysteine; arginine; glycine; proline; serine; aspartate; glutamate; Pi; NH3; sulfate; urate; Fe2+; HCO3-; H+; choline; ethanolamine; glycerol; acetate; ornithine; sulfite; methylimidazoleacetic acid; 4-aminobutyrate; dopamine; noradrenaline; 5-hydroxy-L-tryptophan; adrenaline; Fe3+; D-aspartate; D-alanine; ethanol; 5-formyl-THF; lactose; H2S; 1-methylnicotinamide; thiamin-P; biotin; biocytin; keratan sulfate I; keratan sulfate II (core 2-linked); keratan sulfate II (core 4-linked); chondroitin sulfate B - dermatan sulfate (IdoA2S-GalNAc4S) proteoglycan; chondroitin sulfate D (GlcNAc6S-GlcA2S) proteoglycan; chondroitin sulfate E (GalNAc4,6diS-GlcA) proteoglycan; hyaluronate; n2m2nmasn; sialyl-Tn antigen; disialyl-T antigen; estradiol-17beta 3-glucuronide; sarcosine; acetoacetate; pyruvate; (R)-3-hydroxybutanoate; L-lactate; D-lactate; mannose; xylitol; fructose; galactose; nicotinate; riboflavin; pyridoxine; pantothenate; folate; retinol; nitrite; chloride; alpha-tocopherol; alpha-tocotrienol; gamma-tocopherol; ITP; dITP; ascorbate; thiamin; hydrogen-cyanide; homoserine; leukotriene F4; oxalate; lipoic acid; glucosamine; 2-acetyl-1-alkyl-sn-glycero-3-phosphocholine; citrulline; D-xylose; glycophosphatidylinositol-(GPI)-anchored-protein-precursor; 10-formyl-THF; 10-formyl-THF-glu(7); 13-cis-retinoyl-glucuronide; 25-hydroxyvitamin D2; calcidiol; 2-hydroxybutyrate; 2-methylcitrate; 3,4-dihydroxyphenylethyleneglycol; L-dopa; cGMP; L-3-amino-isobutanoate; D-3-amino-isobutanoate; 4-hydroxy-debrisoquine; 4-hydroxyphenylacetate; isocaproic-aldehyde; 4-pyridoxate; 5-alpha-dihydrotestosterone; 5alpha-dihydrotestosterone-glucuronide; 5-hydroxy-omeprazole; 5-methyl-THF; heptaglutamyl-folate(DHF); heptaglutamyl-folate(THF); L-arabitol; acetaldehyde; acetone; 3,8-LD1; adenine; adenosine; ADP; ADP-ribose-2-phosphate; etiocholan-3alpha-ol-17-one 3-glucuronide; 1-alkyl-2-lysoglycerol-3-phosphocholine; AKG; beta-alanine.

Boundary reactions, extracellular, both ways: aldosterone; AMP; androsterone; androsterone-glucuronide; antipyrine; 20alpha-hydroxy-4-pregnen-3-one; aquacob(III)alamin; L-arabinose; bilirubin; cAMP; beta-carotene; (-)-trans-carveol; cys-gly; cholate; glycocholate; taurocholate; glycochenodeoxycholate; taurochenodeoxycholate; cholesterol; citrate; CO; creatine; cytosine; L-carnitine; cortisol; corticosterone; cytidine; deoxycytidine; deoxyadenosine; debrisoquin; dehydroascorbic acid; dehydroepiandrosterone sulfate; dihydrofolate; edaravone; dopamine-3-O-sulfate; deoxyuridine; estradiol-17beta; 16-glucuronide-estriol; estrone 3-sulfate; formate; fucfucfucgalacglc13galacglcgal14acglcgalgluside heparan sulfate; 6-deoxy-L-galactose; globoside; GD1c; GDP; betaine; glycerate; GMP; GP1c; GQ1b; guanosine; GT1a; GSSG; GSH; GTP; H2O2; hypoxanthine; IMP; inositol; inosine; cystine; leukotriene B4; leukotriene C4; LTD4; leukotriene E4; limonene; maltose; methanol; L-metanephrine; methylglyoxal; NAD+; NADP+; nicotinamide; NO; norepinephrine sulfate; omeprazole; phenylacetylglutamine; progesterone; prostaglandin D2; prostaglandin E1; prostaglandin E2; prostaglandin F2alpha; pyridoxamine; pyridoxal; ribitol; retinoate; retinoyl-glucuronide; ribose; sphinganine-1-phosphate; sphingosine-1-phosphate; serotonin; succinate; sucrose; taurine; thiocyanate; THF; thymidine; thyroxine; triiodothyronine; testosterone; testosterone glucuronide; thiosulfate; thromboxane A2; UDP; UMP; uracil; urea; uridine; UTP; vitamin D2; vitamin D3; galactosylglycerol; XTP; estriol; etiocholanolone; D-ornithine; D-arginine; ADP-glucose; ADP-mannose; creatinine; glucose-1,6-bisphosphate; L-iduronic acid; agmatine; D-glucitol; G00022; N-acetyl-D-mannosamine; orotate; pyridoxal-phosphate; xanthurenate; homovanillate; n5m2masn; coproporphyrin I; coproporphyrin III; gpi_sig; dgpi_prot heparan sulfate; dem2emgacpail_prot heparan sulfate; 3-deoxy-D-glycero-D-galacto-2-nonulosonic acid; mem2emgacpail_prot heparan sulfate; m3gacpail_prot heparan sulfate; spermine; dolichol; glycogen; adrenic acid; eicosanoate; arachidonate; ATP; DPA; DHA; 1,2-diacylglycerol-LD-TAG pool; dihomo-gamma-linolenate.

Boundary reactions, extracellular, both ways: omega-3-arachidonic acid; elaidate; (S)-Glycerate; palmitate; palmitolate; cerotic acid; histamine; margaric acid; lignocerate; gamma-linolenate; 2-lysolecithin pool; 1-acylglycerol-3P pool; nervonic acid; stearate; oleate; PC-LD pool; PG-CL pool; Phytanate; PS-LD pool; pentadecylic acid; retinyl-ester; stearidonic acid; TAG-VLDL pool; (6Z,9Z,12Z,15Z,18Z,21Z)-THA; (9Z,12Z,15Z,18Z,21Z)-TPA; (6Z,9Z,12Z,15Z,18Z)-TPA; (9Z,12Z,15Z,18Z)-TTA; EPA; myristic acid; cis-vaccenic acid; cholesterol-ester pool; cholest-5-ene-3beta,7alpha,24(S)-triol; 4-aminobutanal; dGMP; dGTP; DHAP; FAD; formaldehyde; glucose-1-phosphate; 3-ketolactose; uroporphyrinogen I; coproporphyrinogen I; GM1; PRPP; UDP-glucose; CDP; Chenodeoxycholate; taurolithocholate; glycolithocholate; tauroursodeoxycholate; glycoursodeoxycholate; sulfochenodeoxycholate; lithocholate; ursodeoxycholate; sulfoglycolithocholate; sulfotaurolithocholate; prostaglandin A1; prostaglandin A2; prostaglandin B2; prostaglandin E3; prostaglandin F1alpha; Cyanosulfurous Acid Anion; Cyanate; 2,3-cyclic-UMP; 3-UMP; hypochlorite; nitryl-chloride; gamma-CEHC-glucuronide; gamma-carboxyethyl-hydroxychroman; ceramide pool; alloxan; hepoxilin A3; 3-Hydroxy Butyryl Carnitine; 3-Hydroxydodecanoylcarnitine; 3-Hydroxydecanoylcarnitine; 3-Hydroxyhexadecenoylcarnitine; 3-Hydroxyhexadecanoylcarnitine; 3-Hydroxy-Isovaleryl Carnitine; 3-Hydroxyoctadecadienoylcarnitine; 3-Hydroxyoctadecanoyl Carnitine; 3-Hydroxy-Tetradecanoyl Carnitine; 3-Hydroxy Tetradecenoyl-7-Carnitine; 3-Hydroxy Trans7,10-Hexadecadienoyl Carnitine; 3-Hydroxy Trans5,8Tetradecadienoyl Carnitine; Decanoyl Carnitine; Dodecanedioyl Carnitine; Hexadecanedioic Acid Mono-L-Carnitine Ester; O-butanoylcarnitine; Succinyl Carnitine; Tiglyl Carnitine; Glutaryl Carnitine; Hexanoyl Carnitine; Adipoyl Carnitine; L-octanoylcarnitine; Suberyl Carnitine; cis-erucic acid; behenic acid; Docosanedioicacid; Isovaleryl Carnitine; trans-4-hydroxy-L-proline; carnosine; 3alpha,12alpha-dihydroxy-5beta-cholanate; Glycylsarcosine; Leucylleucine; taurodeoxycholate; FMN; ubiquinone; ubiquinol; 4-hydroxyphenylpyruvate; 3-methyl-2-oxobutyrate; 2-oxo-3-methylvalerate; 4-methyl-2-oxopentanoate; 5-methylthioadenosine; 5-oxoproline; SAH; AICAR; anthranilate; N-carbamoyl-L-aspartate; 2-phospho-D-glycerate; 5-hydroxyindoleacetate; phosphocholine; L-cystathionine; dimethylglycine; ethanolamine-phosphate; sn-glycerol-3-PC; glyceraldehyde; guanidinoacetate; homocysteine; isocitrate; 4-hydroxy-2-quinolinecarboxylic acid; L-2-aminoadipate; kynurenine; PEP; quinolinate; xanthosine; 3-phospho-D-glycerate; 3-hydroxyanthranilate; UDP-glucuronate; 3-hydroxy-L-kynurenine; sn-glycerol-3-phosphate; argininosuccinate; O-acetylcarnitine; O-propanoylcarnitine; octadecenoylcarnitine(5); stearoylcarnitine; L-palmitoylcarnitine; palmitoleoyl-carnitine; 8,9-EET; 12(S)-HPETE; 15(S)-HPETE.

Boundary reactions, extracellular, both ways: 15-Keto-Prostaglandin F2A; 4-hydroxyphenyllactate; 3-hydroxyisobutyrate; hydracrylate; 3-(3-Hydroxy-Phenyl)Propionate Hydroxy Derivative Glucuronide; 3-Methylhistidine; 4-acetamidobutanoate; gamma-butyrobetaine; dihydrothymine; 5,6-Dihydrouracil; provitamin D3; Acetyl-Glycine; N-acetylornithine; Adipic Acid; SAM; (S)-2-aminobutanoate; 13(S)-HPODE; 5(S)-HETE; prostaglandin J2; lipoxin A4; anandamide; 5,6-EET; 11,12-EET; 14,15-EET; 9(10)-EpOME; 12(13)-EpOME; 6-oxo-prostaglandin F1alpha; beta-hydroxy-beta-methylbutyrate; 3-O-methyldopa; 6-trans-LTB4; 15(S)-HETrE; 15-deoxy-PGD2; androsterone sulfate; 15(S)-HEPE; leukotriene B5; 14,15-DiHETE; cortisone; Dodecanedioic Acid; methylmalonate; Hexadecanediocacid; homogentisate; Homocitrulline; hexanoyl-CoA; L-pipecolate; (R)-mevalonate; L-hydroxylysine; saccharopine; Sebacicacid; Suberic Acid; N6,N6,N6-trimethyl-L-lysine; tetradecenoylcarnitine(5); thromboxane B2; urocanate; 1-Vaccenoyl-Cholesterol, Cholesterol-Ester (18:1, Delta 11); 1-Linoleoyl-Cholesterol, Cholesterol-Ester (18:2, Delta 9, 12); 1-Gamma-Linolenoyl-Cholesterol, Cholesterol-Ester (18:3, Delta 6, 9, 12); Cholesteryl Arachidonate, Cholesterol-Ester (20:4, Delta 5,8,11,14); 1-Timnodnoyl-Cholesterol, Cholesterol-Ester (20:5, Delta 5,8,11,14,17); Cholesteryl Docosahexanoate, Cholesterol-Ester (22:6, Delta 4,7,10,13,16,19); 3-(3-Hydroxy-Phenyl)Propionate; 3-methoxytyramine; 5-aminolevulinate; D-Arabitol; allantoin; cis-gondoic acid; lauric acid; glycolate; L-cysteate; phenylacetate; 3-phosphoserine; hippurate; benzoate; normetanephrine; 16alpha-hydroxyestrone; retinal; maltotetraose; L-Prolinylglycine; dihydrobiopterin; tetrahydrobiopterin; SM pool; L-Homocystine; F1alpha; N-acetylgalactosamine; N-acetylneuraminate; creatine-phosphate; azelaic acid; 3alpha,7alpha-dihydroxy-5beta-cholestanate; 3alpha,7alpha,12alpha-trihydroxy-5beta-cholestanate; 7-Ketolithocholate; 2-oxobutyrate; D-gluconic acid; fumarate; Glycylproline; malate; PPi; indoleacetate; NH4+; galactitol; D-glucarate; glucuronate; putrescine; spermidine; xanthine; 4-hydroxybenzoate; 3,4-dihydroxyphenylacetate; phenylpyruvate; tyramine; 2-hydroxyphenylacetate; lanosterol; vanillylmandelate; glyoxalate; isovalerylglycine; Succinylacetone; 2-Hydroxy-Isovalerate; 2-Methyl-3-Hydroxy-Valerate; 3-Hydroxy-3-Methyl-Glutarate; 3-Hydroxy-Glutarate; 3-Hydroxy-Adipate; 3-Hydroxy-Sebacic Acid; 3-Hydoxy-Suberic Acid; 4-Hydroxy-Butyrate; N-acetyl-L-cysteine; 4-coumarate; 15(R)-HEPE; ecgonine-methyl ester; 12-hydroxy-arachidonate; 18-hydroxy-arachidonate; squalene; 5-guanidino-2-oxopentanoate; 4-androstene-3,17-dione; dehydroepiandrosterone; 16alpha-hydroxydehydroepiandrosterone; 5alpha-androstane-3,17-dione; 5alpha-androstane-3alpha,17beta-diol; estrone; 2-hydroxyestrone; 2-hydroxyestradiol-17beta; 2-methoxyestrone; 2-methoxyestradiol-17beta; 21-hydroxyallopregnanolone; 11-deoxycortisol; 11-deoxycorticosterone; pregnenolone; allopregnanolone; 17alpha-hydroxyprogesterone; 17alpha-hydroxypregnenolone; 5alpha-pregnane-3,20-dione; pregnenolone sulfate; 17alpha-hydroxypregnenolone sulfate; 24-hydroxycholesterol.

Boundary reactions, extracellular, both ways: 26-hydroxycholesterol; 25-hydroxycholesterol; desmosterol; cholesterol-sulfate; 3-iodo-L-tyrosine; 3,5-diiodo-L-tyrosine; 13-cis-retinoate; 9-cis-retinoate; 2,5-dihydroxybenzoate; 3,4-dihydroxymandelate; formyl-N-acetyl-5-methoxykynurenamine; peroxynitrite; (18R)-HEPE; 5(S)-HEPE; 5,15-DiHETE; 11-dehydro-thromboxane B2; 4-hydroxy-2-nonenal; homocysteine-thiolactone; gamma-glutamyl-cysteine; N8-acetylspermidine; 5-methoxytryptophol; melatonin; 6-hydroxymelatonin; picolinic acid; salsolinol; uroporphyrin I; N-methylhistamine; porphobilinogen; 1,3-diaminopropane; methylamine; propane-1,2-diol; L-xylulose; D-xylulose; malonic-dialdehyde; sphingosine; hexadecenoylcarnitine(9); imidazole-4-acetate; 5-hydroxytryptophol; 5,10-methylene-THF; protoporphyrin; aminoacetone; quinonoid dihydrobiopterin; sphinganine; selenomethionine; N1-acetylspermidine; calcitriol; pristanic acid; 12,13-hydroxyoctadec-9(z)-enoate; 9,10-hydroxyoctadec-12(Z)-enoate; fructose-1,6-bisphosphate; cocaine; 5-amino-2-oxopentanoic acid; apoE; Dopamine 4-O-Sulphate; Dopamine-4-O-Glucuronide; Dopamine-3-O-Glucuronide; 5-S-glutathionyl-dopamine; 1,2-dehydrosalsolinol; GD3; glucosylceramide pool; GM3; 3,4-Dihydroxyphenylethanol; PI pool; 12(S)-HHT; 5-S-glutathionyl-L-dopa; Ganglioside Gm1; NADH; Ursodeoxycholic acid 3-sulfate; 12-HT or M-VI, 12-hydroxy tacrolimus; 1,4-Dihydroxy-midazolam; 2-hydroxy-atorvastatin-acid / ortho-hydroxy-atorvastatin acid; 2-hydroxy-atorvastatin-lactone-glucuronide; 3''-hydroxy-lovastatin acid form; 3'-S-hydroxy-pravastatin; 3'-S-hydroxy-pravastatin-tetranor; 4-hydroxy-atorvastatin-acid / para-hydroxy-atorvastatin acid; 4-hydroxy-atorvastatin-lactone / para-hydroxy-atorvastatin lactone; 6'-beta-hydroxy-lovastatin lactone form; 6'-exomethylene-lovastatin-acid form; 6'-exomethylene-lovastatin lactone form; allopurinol; AM19 (cyclosporine); AM4N9 (cyclosporine); atorvastatin-acid; atorvastatin-lactone; cyclosporine; 3'-hydroxy-iso-delta-4',5'-hydroxy acid form of lovastatin; lovastatin lactone form; Midazolam; lactone form of nifedipine; Nitropyridine metabolite of nifedipine; oxypurinol; Tacrolimus; 2-arachidonoylglycerol; TAG-chylomicron pool; (10Z)-heptadecenoic acid; (11Z,14Z)-eicosadienoic acid; (11Z,14Z,17Z)-eicosatrienoic acid; (13Z)-eicosenoic acid; 10,13,16,19-docosatetraenoic acid; 10,13,16-docosatriynoic acid; 12,15,18,21-tetracosatetraenoic acid; 13,16,19-docosatrienoic acid; 9-eicosenoic acid; cis-cetoleic acid; henicosanoic acid; mead acid; nonadecylic acid; physeteric acid; tricosanoic acid; tridecylic acid; ximenic acid; bile-PC pool; retinyl palmitate; biomass; chenodiol; LacCer pool; steroids; arachidonate derivatives.